A KEGG organism pathway
Organism: Boleophthalmus pectinirostris (great blue-spotted mudskipper) (Eukaryotes > Animals > Fishes > other Teleostei) (part 3 of 13)
Genes are placed on KEGG's reference pathway by orthology. The organism may not use every step.

Reaction sequence 16
Step 6: Hypoxanthine <=> Xanthine. Hypoxanthine + NAD+ + H2O <=> Xanthine + NADH + H+ (R01768, EC 1.17.1.4). Catalysed by xanthine dehydrogenase/oxidase: xdh (110166494). Alternatively: Hypoxanthine + Oxygen + H2O <=> Xanthine + Hydrogen peroxide (R01769, EC 1.17.3.2). Catalysed by xanthine dehydrogenase/oxidase: xdh.
Step 7: Xanthine <=> Urate. Xanthine + NAD+ + H2O <=> Urate + NADH + H+ (R02103, EC 1.17.1.4). Catalysed by xanthine dehydrogenase/oxidase: xdh. Alternatively: Xanthine + H2O + Oxygen <=> Urate + Hydrogen peroxide (R02107, EC 1.17.3.2). Catalysed by xanthine dehydrogenase/oxidase: xdh.

Reaction sequence 17
Step 1: ADP <=> dADP. dADP + Thioredoxin disulfide + H2O <=> Thioredoxin + ADP (R02017, EC 1.17.4.1). Catalysed by ribonucleoside-diphosphate reductase subunit M1: 110163552, 110168084; ribonucleoside-diphosphate reductase subunit M2: 110163838, rrm2b (110167389).
Step 2: dADP <=> dATP. ATP + dADP <=> ADP + dATP (R01137, EC 2.7.4.6). Catalysed by nucleoside-diphosphate kinase: nme7 (110154799), nme6 (110155612), nme3 (110158213), nme4 (110158228), 110163204, 110175087; adenylate/nucleoside-diphosphate kinase: ak9 (110155901).
Step 3: New starting compound: GDP <=> dGDP. dGDP + Thioredoxin disulfide + H2O <=> GDP + Thioredoxin (R02019, EC 1.17.4.1). Catalysed by ribonucleoside-diphosphate reductase subunit M1: 110163552, 110168084; ribonucleoside-diphosphate reductase subunit M2: 110163838, rrm2b.
Step 4: dGDP <=> dGTP. ATP + dGDP <=> ADP + dGTP (R01857, EC 2.7.4.6). Catalysed by nucleoside-diphosphate kinase: nme7, nme6, nme3, nme4, 110163204, 110175087; adenylate/nucleoside-diphosphate kinase: ak9.
Step 5: New starting compound: CDP <=> dCDP. dCDP + Thioredoxin disulfide + H2O <=> Thioredoxin + CDP (R02024, EC 1.17.4.1). Catalysed by ribonucleoside-diphosphate reductase subunit M1: 110163552, 110168084; ribonucleoside-diphosphate reductase subunit M2: 110163838, rrm2b.
Step 6: dCDP <=> dCTP. ATP + dCDP <=> ADP + dCTP (R02326, EC 2.7.4.6). Catalysed by nucleoside-diphosphate kinase: nme7, nme6, nme3, nme4, 110163204, 110175087; adenylate/nucleoside-diphosphate kinase: ak9.
Step 7: New starting compound: UDP <=> dUDP. dUDP + Thioredoxin disulfide + H2O <=> Thioredoxin + UDP (R02018, EC 1.17.4.1). Catalysed by ribonucleoside-diphosphate reductase subunit M1: 110163552, 110168084; ribonucleoside-diphosphate reductase subunit M2: 110163838, rrm2b.
Step 8: dUDP <=> dUTP. ATP + dUDP <=> ADP + dUTP (R02331, EC 2.7.4.6). Catalysed by nucleoside-diphosphate kinase: nme7, nme6, nme3, nme4, 110163204, 110175087; adenylate/nucleoside-diphosphate kinase: ak9.

Reaction sequence 18 (genes listed for only part of it)
Step 1: Heparan sulfate <=> (GlcA)2 (GlcN)1 (GlcNAc)1 (LIdoA)1 (S)4. Heparan sulfate + H2O <=> Heparan sulfate + G13034 (R07811, EC 3.2.1.166, 3.2.1.-). Catalysed by heparanase: hpse (110161656); heparanase 2: hpse2 (110156904).
Step 2: (GlcA)2 (GlcN)1 (GlcNAc)1 (LIdoA)1 (S)4 <=> (GlcA)2 (GlcN)1 (GlcNAc)1 (LIdoA)1 (S)3. G13034 + H2O <=> G13035 + Sulfate (R07812, EC 3.1.6.13). Catalysed by iduronate 2-sulfatase: ids (110172172).
Step 3: (GlcA)2 (GlcN)1 (GlcNAc)1 (LIdoA)1 (S)3 <=> (GlcA)2 (GlcN)1 (GlcNAc)1 (S)3. G13035 + H2O <=> G13036 + L-Iduronic acid (R07813, EC 3.2.1.76). Catalysed by L-iduronidase: idua (110163382).
Step 4: (GlcA)2 (GlcN)1 (GlcNAc)1 (S)3 <=> (GlcA)2 (GlcN)1 (GlcNAc)1 (S)2. G13036 + H2O <=> G13037 + Sulfate (R07814, EC 3.10.1.1). Catalysed by N-sulfoglucosamine sulfohydrolase: sgsh (110165214), sgsh (110165216).
Step 5: (GlcA)2 (GlcN)1 (GlcNAc)1 (S)2 <=> (GlcA)2 (GlcNAc)2 (S)2. Acetyl-CoA + G13037 <=> CoA + G13038 (R07815, EC 2.3.1.78). Catalysed by heparan-alpha-glucosaminide N-acetyltransferase: si:dkey-192p21.6 (110162343), hgsnat (110172620).
Step 6: (GlcA)2 (GlcNAc)2 (S)2 <=> (GlcA)2 (GlcNAc)1 (S)2. G13038 + H2O <=> G13039 + N-Acetyl-D-glucosamine (R07816, EC 3.2.1.50). Catalysed by alpha-N-acetylglucosaminidase: naglu (110154311).
Step 7: (GlcA)2 (GlcNAc)1 (S)2 <=> (GlcA)2 (GlcNAc)1 (S)1. Reaction R07817. No gene is listed for this step.
Step 8: (GlcA)2 (GlcNAc)1 (S)1 <=> (GlcA)1 (GlcNAc)1 (S)1. G13040 + H2O <=> G09660 + D-Glucuronate (R07818, EC 3.2.1.31). Catalysed by beta-glucuronidase: gusb, 110165053.
Step 9: (GlcA)1 (GlcNAc)1 (S)1 <=> (GlcA)1 (GlcNAc)1. G09660 + H2O <=> G02632 + Sulfate (R07819, EC 3.1.6.14). Catalysed by N-acetylglucosamine-6-sulfatase: gnsa (110161614), gnsb (110166676).

Reaction sequence 19
Step 1: (6Z,9Z,12Z,15Z,18Z,21Z)-Tetracosahexaenoyl-CoA => (2E,6Z,9Z,12Z,15Z,18Z,21Z)-Tetracosaheptaenoyl-CoA. (6Z,9Z,12Z,15Z,18Z,21Z)-Tetracosahexaenoyl-CoA + Oxygen <=> (2E,6Z,9Z,12Z,15Z,18Z,21Z)-Tetracosaheptaenoyl-CoA + Hydrogen peroxide (R07934, EC 1.3.3.6). Catalysed by acyl-CoA oxidase: 110156769, acox1, 110166186, acox3.
Step 2: (2E,6Z,9Z,12Z,15Z,18Z,21Z)-Tetracosaheptaenoyl-CoA => (3R,6Z,9Z,12Z,15Z,18Z,21Z)-3-Hydroxytetracosahexaenoyl-CoA. (3R,6Z,9Z,12Z,15Z,18Z,21Z)-3-Hydroxytetracosahexaenoyl-CoA <=> (2E,6Z,9Z,12Z,15Z,18Z,21Z)-Tetracosaheptaenoyl-CoA + H2O (R07935, EC 4.2.1.119). Catalysed by (3R)-3-hydroxyacyl-CoA dehydrogenase / 3a,7a,12a-trihydroxy-5b-cholest-24-enoyl-CoA hydratase / enoyl-CoA hydratase 2: hsd17b4 (110167024).
Step 3: (3R,6Z,9Z,12Z,15Z,18Z,21Z)-3-Hydroxytetracosahexaenoyl-CoA => (6Z,9Z,12Z,15Z,18Z,21Z)-3-Oxotetracosahexaenoyl-CoA. (3R,6Z,9Z,12Z,15Z,18Z,21Z)-3-Hydroxytetracosahexaenoyl-CoA + NAD+ <=> (6Z,9Z,12Z,15Z,18Z,21Z)-3-Oxotetracosahexaenoyl-CoA + NADH + H+ (R07936, EC 1.1.1.-). Catalysed by (3R)-3-hydroxyacyl-CoA dehydrogenase / 3a,7a,12a-trihydroxy-5b-cholest-24-enoyl-CoA hydratase / enoyl-CoA hydratase 2: hsd17b4.
Step 4: (6Z,9Z,12Z,15Z,18Z,21Z)-3-Oxotetracosahexaenoyl-CoA => (4Z,7Z,10Z,13Z,16Z,19Z)-Docosahexaenoyl-CoA. (4Z,7Z,10Z,13Z,16Z,19Z)-Docosahexaenoyl-CoA + Acetyl-CoA <=> CoA + (6Z,9Z,12Z,15Z,18Z,21Z)-3-Oxotetracosahexaenoyl-CoA (R07937, EC 2.3.1.16, 2.3.1.176). Catalysed by acetyl-CoA acyltransferase 1: acaa1; sterol carrier protein 2: scp2a (110173449), 110173461.
Step 5: New starting compound: (6Z,9Z,12Z,15Z,18Z)-Tetracosapentaenoyl-CoA => (2E,6Z,9Z,12Z,15Z,18Z)-Tetracosahexaenoyl-CoA. (6Z,9Z,12Z,15Z,18Z)-Tetracosapentaenoyl-CoA + Oxygen <=> (2E,6Z,9Z,12Z,15Z,18Z)-Tetracosahexaenoyl-CoA + Hydrogen peroxide (R07950, EC 1.3.3.6). Catalysed by acyl-CoA oxidase: 110156769, acox1, 110166186, acox3.
Step 6: (2E,6Z,9Z,12Z,15Z,18Z)-Tetracosahexaenoyl-CoA => (3R,6Z,9Z,12Z,15Z,18Z)-3-Hydroxytetracosapentaenoyl-CoA. (3R,6Z,9Z,12Z,15Z,18Z)-3-Hydroxytetracosapentaenoyl-CoA <=> (2E,6Z,9Z,12Z,15Z,18Z)-Tetracosahexaenoyl-CoA + H2O (R07951, EC 4.2.1.119). Catalysed by (3R)-3-hydroxyacyl-CoA dehydrogenase / 3a,7a,12a-trihydroxy-5b-cholest-24-enoyl-CoA hydratase / enoyl-CoA hydratase 2: hsd17b4.
Step 7: (3R,6Z,9Z,12Z,15Z,18Z)-3-Hydroxytetracosapentaenoyl-CoA => (6Z,9Z,12Z,15Z,18Z)-3-Oxotetracosapentaenoyl-CoA. (3R,6Z,9Z,12Z,15Z,18Z)-3-Hydroxytetracosapentaenoyl-CoA + NAD+ <=> (6Z,9Z,12Z,15Z,18Z)-3-Oxotetracosapentaenoyl-CoA + NADH + H+ (R07952, EC 1.1.1.-). Catalysed by (3R)-3-hydroxyacyl-CoA dehydrogenase / 3a,7a,12a-trihydroxy-5b-cholest-24-enoyl-CoA hydratase / enoyl-CoA hydratase 2: hsd17b4.
Step 8: (6Z,9Z,12Z,15Z,18Z)-3-Oxotetracosapentaenoyl-CoA => (4Z,7Z,10Z,13Z,16Z)-Docosapentaenoyl-CoA. (4Z,7Z,10Z,13Z,16Z)-Docosapentaenoyl-CoA + Acetyl-CoA <=> CoA + (6Z,9Z,12Z,15Z,18Z)-3-Oxotetracosapentaenoyl-CoA (R07953, EC 2.3.1.16, 2.3.1.176). Catalysed by acetyl-CoA acyltransferase 1: acaa1; sterol carrier protein 2: scp2a, 110173461.

Reaction sequence 20
Step 1: Glycine <=> 5-Aminolevulinate. Succinyl-CoA + Glycine <=> 5-Aminolevulinate + CoA + CO2 (R00830, EC 2.3.1.37). Catalysed by 5-aminolevulinate synthase: alas2 (110161105), 110164459, alas1 (110168401).
Step 2: 5-Aminolevulinate <=> Porphobilinogen. 2 5-Aminolevulinate <=> Porphobilinogen + 2 H2O (R00036, EC 4.2.1.24). Catalysed by porphobilinogen synthase: alad (110170487).
Step 3: Porphobilinogen <=> Hydroxymethylbilane. 4 Porphobilinogen + H2O <=> Hydroxymethylbilane + 4 Ammonia (R00084, EC 2.5.1.61). Catalysed by hydroxymethylbilane synthase: hmbs (110161999).
Step 4: Hydroxymethylbilane <=> Uroporphyrinogen III. Hydroxymethylbilane <=> Uroporphyrinogen III + H2O (R03165, EC 4.2.1.75). Catalysed by uroporphyrinogen-III synthase: uros (110170868).
Step 5: Uroporphyrinogen III <=> Coproporphyrinogen III. Uroporphyrinogen III <=> Coproporphyrinogen III + 4 CO2 (R03197, EC 4.1.1.37). Catalysed by uroporphyrinogen decarboxylase: urod (110170366).
Step 6: Coproporphyrinogen III <=> Protoporphyrinogen IX. Coproporphyrinogen III + Oxygen <=> Protoporphyrinogen IX + 2 CO2 + 2 H2O (R03220, EC 1.3.3.3). Catalysed by coproporphyrinogen III oxidase: cpox (110160082).
Step 7: Protoporphyrinogen IX <=> Protoporphyrin. Protoporphyrinogen IX + 3 Oxygen <=> Protoporphyrin + 3 Hydrogen peroxide (R03222, EC 1.3.3.4). Catalysed by protoporphyrinogen/coproporphyrinogen III oxidase: ppox (110162732).
Step 8: Protoporphyrin <=> Heme. Protoporphyrin + Fe2+ <=> Heme + 2 H+ (R00310, EC 4.98.1.1). Catalysed by protoporphyrin/coproporphyrin ferrochelatase: fech (110159909).

Reaction sequence 21
Step 1: L-Tryptophan <=> L-Formylkynurenine. L-Tryptophan + Oxygen <=> L-Formylkynurenine (R00678, EC 1.13.11.11, 1.13.11.52). Catalysed by tryptophan 2,3-dioxygenase: tdo2a (110153748); indoleamine 2,3-dioxygenase: ido1 (110169903).
Step 2: L-Formylkynurenine <=> L-Kynurenine. L-Formylkynurenine + H2O <=> Formate + L-Kynurenine (R01959, EC 3.5.1.9). Catalysed by arylformamidase: afmid (110165200).
Step 3: L-Kynurenine <=> 3-Hydroxy-L-kynurenine. L-Kynurenine + Oxygen + NADPH + H+ <=> 3-Hydroxy-L-kynurenine + NADP+ + H2O (R01960, EC 1.14.13.9). Catalysed by kynurenine 3-monooxygenase: kmo (110161082).
Step 4: 3-Hydroxy-L-kynurenine <=> 3-Hydroxyanthranilate. 3-Hydroxy-L-kynurenine + H2O <=> 3-Hydroxyanthranilate + L-Alanine (R02668, EC 3.7.1.3). Catalysed by kynureninase: kynu (110153263).
Step 5: 3-Hydroxyanthranilate <=> 2-Amino-3-carboxymuconate semialdehyde. 3-Hydroxyanthranilate + Oxygen <=> 2-Amino-3-carboxymuconate semialdehyde (R02665, EC 1.13.11.6). Catalysed by 3-hydroxyanthranilate 3,4-dioxygenase: haao (110154512).
Step 6: 2-Amino-3-carboxymuconate semialdehyde <=> Quinolinate. Quinolinate + H2O <=> 2-Amino-3-carboxymuconate semialdehyde (R04293). Non-enzymatic.
Step 7: Quinolinate <=> Nicotinate D-ribonucleotide. Nicotinate D-ribonucleotide + Diphosphate + CO2 <=> Quinolinate + 5-Phospho-alpha-D-ribose 1-diphosphate (R03348, EC 2.4.2.19). Catalysed by nicotinate-nucleotide pyrophosphorylase (carboxylating): qprt (110173841).
Step 8: Nicotinate D-ribonucleotide <=> Deamino-NAD+. ATP + Nicotinate D-ribonucleotide <=> Diphosphate + Deamino-NAD+ (R03005, EC 2.7.7.1, 2.7.7.18). Catalysed by nicotinamide mononucleotide adenylyltransferase: nmnat1 (110164449), nmnat2 (110166159), nmnat3 (110173444).
Step 9: Deamino-NAD+ <=> NAD+. ATP + Deamino-NAD+ + L-Glutamine + H2O <=> AMP + Diphosphate + NAD+ + L-Glutamate (R00257, EC 6.3.5.1). Catalysed by NAD+ synthase (glutamine-hydrolysing): nadsyn1 (110158816).

Reaction sequence 22 (genes listed for only part of it)
Step 1: 4-Hydroxybenzoate + all-trans-Polyprenyl diphosphate <=> 4-Hydroxy-3-polyprenylbenzoate. all-trans-Polyprenyl diphosphate + 4-Hydroxybenzoate <=> 4-Hydroxy-3-polyprenylbenzoate + Diphosphate (R05000, EC 2.5.1.39). Catalysed by 4-hydroxybenzoate polyprenyltransferase: coq2 (110154961).
Step 2: 4-Hydroxy-3-polyprenylbenzoate <=> 3,4-Dihydroxy-5-polyprenylbenzoate. 4-Hydroxy-3-polyprenylbenzoate + 2 Reduced [2Fe-2S] ferredoxin + Oxygen + 2 H+ <=> 3,4-Dihydroxy-5-polyprenylbenzoate + 2 Oxidized [2Fe-2S] ferredoxin + H2O (R08770, EC 1.14.15.45). Catalysed by 4-hydroxy-3-polyprenylbenzoate 5-hydroxylase / 2-methoxy-6-polyprenylphenol 4-hydroxylase: coq6 (110155522).
Step 3: 3,4-Dihydroxy-5-polyprenylbenzoate <=> 3-Methoxy-4-hydroxy-5-polyprenylbenzoate. 3,4-Dihydroxy-5-polyprenylbenzoate + S-Adenosyl-L-methionine <=> 3-Methoxy-4-hydroxy-5-polyprenylbenzoate + S-Adenosyl-L-homocysteine (R08771, EC 2.1.1.114). Catalysed by polyprenyldihydroxybenzoate methyltransferase / 3-demethylubiquinol 3-O-methyltransferase: coq3 (110171757).
Step 4: 3-Methoxy-4-hydroxy-5-polyprenylbenzoate <=> 2-Polyprenyl-6-methoxyphenol. 3-Methoxy-4-hydroxy-5-polyprenylbenzoate <=> 2-Polyprenyl-6-methoxyphenol + CO2 (R08772, EC 4.1.1.130). Catalysed by 4-hydroxy-3-methoxy-5-polyprenylbenzoate decarboxylase: coq4 (110160662).
Step 5: 2-Polyprenyl-6-methoxyphenol <=> 2-Methoxy-6-all-trans-polyprenyl-1,4-benzoquinol. 2-Polyprenyl-6-methoxyphenol + 2 Reduced [2Fe-2S] ferredoxin + Oxygen + 2 H+ <=> 2-Methoxy-6-all-trans-polyprenyl-1,4-benzoquinol + 2 Oxidized [2Fe-2S] ferredoxin + H2O (R13426, EC 1.14.15.46). Catalysed by 4-hydroxy-3-polyprenylbenzoate 5-hydroxylase / 2-methoxy-6-polyprenylphenol 4-hydroxylase: coq6.
Step 6: 2-Methoxy-6-all-trans-polyprenyl-1,4-benzoquinol <=> 5-Methoxy-2-methyl-3-(all-trans-polyprenyl)benzene-1,4-diol. S-Adenosyl-L-methionine + 2-Methoxy-6-all-trans-polyprenyl-1,4-benzoquinol <=> S-Adenosyl-L-homocysteine + 5-Methoxy-2-methyl-3-(all-trans-polyprenyl)benzene-1,4-diol (R09737, EC 2.1.1.201). Catalysed by 2-methoxy-6-polyprenyl-1,4-benzoquinol methylase: coq5 (110172125).
Step 7: 5-Methoxy-2-methyl-3-(all-trans-polyprenyl)benzene-1,4-diol => 2-Polyprenyl-3-methyl-6-methoxy-1,4-benzoquinone. Reaction R13456. No gene is listed for this step.
Step 8: 2-Polyprenyl-3-methyl-6-methoxy-1,4-benzoquinone <=> 2-Polyprenyl-3-methyl-5-hydroxy-6-methoxy-1,4-benzoquinone. 2-Polyprenyl-3-methyl-6-methoxy-1,4-benzoquinone + NADH + Oxygen <=> 2-Polyprenyl-3-methyl-5-hydroxy-6-methoxy-1,4-benzoquinone + NAD+ + H2O (R13408, EC 1.14.13.253). Catalysed by 3-demethoxyubiquinone 3-hydroxylase (NADH): coq7 (110175712).
Step 9: 2-Polyprenyl-3-methyl-5-hydroxy-6-methoxy-1,4-benzoquinone <=> Ubiquinone. 2-Polyprenyl-3-methyl-5-hydroxy-6-methoxy-1,4-benzoquinone + S-Adenosyl-L-methionine <=> Ubiquinone + S-Adenosyl-L-homocysteine (R08781, EC 2.1.1.64). Catalysed by polyprenyldihydroxybenzoate methyltransferase / 3-demethylubiquinol 3-O-methyltransferase: coq3.

Reaction sequence 23
Step 1: L-Tryptophan <=> L-Formylkynurenine. Reaction R00678 (tdo2a, ido1), as in step 1 of reaction sequence 21.
Step 2: L-Formylkynurenine <=> L-Kynurenine. Reaction R01959 (afmid), as in step 2 of reaction sequence 21.
Step 3: L-Kynurenine <=> 3-Hydroxy-L-kynurenine. Reaction R01960 (kmo), as in step 3 of reaction sequence 21.
Step 4: 3-Hydroxy-L-kynurenine <=> 3-Hydroxyanthranilate. Reaction R02668 (kynu), as in step 4 of reaction sequence 21.
Step 5: 3-Hydroxyanthranilate <=> 2-Amino-3-carboxymuconate semialdehyde. Reaction R02665 (haao), as in step 5 of reaction sequence 21.
Step 6: 2-Amino-3-carboxymuconate semialdehyde <=> 2-Aminomuconate semialdehyde. 2-Amino-3-carboxymuconate semialdehyde <=> 2-Aminomuconate semialdehyde + CO2 (R04323, EC 4.1.1.45). Catalysed by aminocarboxymuconate-semialdehyde decarboxylase: acmsd (110170940).
Step 7: 2-Aminomuconate semialdehyde <=> 2-Aminomuconate. 2-Aminomuconate semialdehyde + NAD+ + H2O <=> 2-Aminomuconate + H+ + NADH (R03889, EC 1.2.1.32). Catalysed by aminomuconate-semialdehyde dehydrogenase: aldh8a1 (110175447).

Reaction sequence 24
Step 1: Acetyl-CoA <=> Acetoacetyl-CoA. Reaction R00238 (acat2, acat1, acaa2, hadhb, acaa1), as in step 28 of reaction sequence 2.
Step 2: Acetoacetyl-CoA + Acetyl-CoA <=> (S)-3-Hydroxy-3-methylglutaryl-CoA. (S)-3-Hydroxy-3-methylglutaryl-CoA + CoA <=> Acetyl-CoA + H2O + Acetoacetyl-CoA (R01978, EC 2.3.3.10). Catalysed by hydroxymethylglutaryl-CoA synthase: hmgcs1 (110161598).
Step 3: (S)-3-Hydroxy-3-methylglutaryl-CoA <=> (R)-Mevalonate. (R)-Mevalonate + CoA + 2 NADP+ <=> (S)-3-Hydroxy-3-methylglutaryl-CoA + 2 NADPH + 2 H+ (R02082, EC 1.1.1.34). Catalysed by hydroxymethylglutaryl-CoA reductase (NADPH): 110157405, hmgcr (110172435).
Step 4: (R)-Mevalonate <=> (R)-5-Phosphomevalonate. ATP + (R)-Mevalonate <=> ADP + (R)-5-Phosphomevalonate (R02245, EC 2.7.1.36). Catalysed by mevalonate kinase: mvk (110156749).
Step 5: (R)-5-Phosphomevalonate <=> (R)-5-Diphosphomevalonate. ATP + (R)-5-Phosphomevalonate <=> ADP + (R)-5-Diphosphomevalonate (R03245, EC 2.7.4.2). Catalysed by phosphomevalonate kinase: pmvk (110173784).
Step 6: (R)-5-Diphosphomevalonate <=> Isopentenyl diphosphate. ATP + (R)-5-Diphosphomevalonate <=> ADP + Orthophosphate + Isopentenyl diphosphate + CO2 (R01121, EC 4.1.1.33). Catalysed by diphosphomevalonate decarboxylase: mvda (110175244).
Step 7: Isopentenyl diphosphate <=> Dimethylallyl diphosphate (R01123, EC 5.3.3.2). Catalysed by isopentenyl-diphosphate Delta-isomerase: idi1 (110158663).

Reaction sequence 25
Step 1: Xanthine <=> Urate. Reaction R02103 (xdh), as in step 7 of reaction sequence 16. Alternatively: Reaction R02107 (xdh), as in step 7 of reaction sequence 16.
Step 2: Urate <=> 5-Hydroxyisourate. Urate + Oxygen + H2O <=> 5-Hydroxyisourate + Hydrogen peroxide (R02106, EC 1.7.3.3). Catalysed by urate oxidase: uox (110160092).
Step 3: 5-Hydroxyisourate <=> 5-Hydroxy-2-oxo-4-ureido-2,5-dihydro-1H-imidazole-5-carboxylate. 5-Hydroxyisourate + H2O <=> 5-Hydroxy-2-oxo-4-ureido-2,5-dihydro-1H-imidazole-5-carboxylate (R06601, EC 3.5.2.17). Catalysed by 5-hydroxyisourate hydrolase: urahb (110166856), uraha (110175245).
Step 4: 5-Hydroxy-2-oxo-4-ureido-2,5-dihydro-1H-imidazole-5-carboxylate <=> (S)-Allantoin. 5-Hydroxy-2-oxo-4-ureido-2,5-dihydro-1H-imidazole-5-carboxylate <=> (S)-Allantoin + CO2 (R06604, EC 4.1.1.97). Catalysed by 2-oxo-4-hydroxy-4-carboxy-5-ureidoimidazoline decarboxylase: urad (110161039).
Step 5: (S)-Allantoin <=> Allantoate. (S)-Allantoin + H2O <=> Allantoate (R02425, EC 3.5.2.5). Catalysed by allantoinase: zgc:103559 (110154704).
Step 6: Allantoate <=> Urea. Allantoate + H2O <=> (S)-Ureidoglycolate + Urea (R02422, EC 3.5.3.4). Catalysed by allantoicase: allc (110172598).

Reaction sequence 26
Step 1: Cholesterol <=> 20alpha-Hydroxycholesterol. Cholesterol + Oxygen + 2 H+ + 2 Reduced adrenal ferredoxin <=> 20alpha-Hydroxycholesterol + H2O + 2 Oxidized adrenal ferredoxin (R01454, EC 1.14.15.6). Catalysed by cholesterol monooxygenase (side-chain-cleaving): 110163820.
Step 2: 20alpha-Hydroxycholesterol <=> 20alpha,22beta-Dihydroxycholesterol. 20alpha-Hydroxycholesterol + Oxygen + 2 Reduced adrenal ferredoxin + 2 H+ <=> 20alpha,22beta-Dihydroxycholesterol + H2O + 2 Oxidized adrenal ferredoxin (R04854, EC 1.14.15.6). Catalysed by cholesterol monooxygenase (side-chain-cleaving): 110163820.
Step 3: From the substrate of step 1: Cholesterol <=> 22(R)-Hydroxycholesterol. Cholesterol + Oxygen + 2 Reduced adrenal ferredoxin + 2 H+ <=> 22(R)-Hydroxycholesterol + H2O + 2 Oxidized adrenal ferredoxin (R02723, EC 1.14.15.6). Catalysed by cholesterol monooxygenase (side-chain-cleaving): 110163820.
Step 4: 22(R)-Hydroxycholesterol <=> 20alpha,22beta-Dihydroxycholesterol. 22(R)-Hydroxycholesterol + Oxygen + 2 Reduced adrenal ferredoxin + 2 H+ <=> 20alpha,22beta-Dihydroxycholesterol + H2O + 2 Oxidized adrenal ferredoxin (R04855, EC 1.14.15.6). Catalysed by cholesterol monooxygenase (side-chain-cleaving): 110163820.
Step 5: 20alpha,22beta-Dihydroxycholesterol <=> Pregnenolone. 20alpha,22beta-Dihydroxycholesterol + Oxygen + 2 Reduced adrenal ferredoxin + 2 H+ <=> 4-Methylpentanal + Pregnenolone + 2 H2O + 2 Oxidized adrenal ferredoxin (R03933, EC 1.14.15.6). Catalysed by cholesterol monooxygenase (side-chain-cleaving): 110163820.
Step 6: Pregnenolone <=> Progesterone. Pregnenolone + NAD+ <=> Progesterone + NADH + H+ (R02216, EC 1.1.1.145, 5.3.3.1). Catalysed by 3beta-hydroxy-Delta5-steroid dehydrogenase / steroid Delta-isomerase: hsd3b1 (110156192).

Reaction sequence 27
Step 1: Pregnenolone <=> 17alpha-Hydroxypregnenolone. Pregnenolone + [Reduced NADPH---hemoprotein reductase] + Oxygen <=> 17alpha-Hydroxypregnenolone + [Oxidized NADPH---hemoprotein reductase] + H2O (R03783, EC 1.14.14.19). Catalysed by steroid 17alpha-monooxygenase / 17alpha-hydroxyprogesterone deacetylase: cyp17a1 (110156961), 110160276.
Step 2: 17alpha-Hydroxypregnenolone <=> Dehydroepiandrosterone. 17alpha-Hydroxypregnenolone + [Reduced NADPH---hemoprotein reductase] + Oxygen <=> Dehydroepiandrosterone + Acetate + [Oxidized NADPH---hemoprotein reductase] + H2O (R08517, EC 1.14.14.32). Catalysed by steroid 17alpha-monooxygenase / 17alpha-hydroxyprogesterone deacetylase: cyp17a1, 110160276.
Step 3: Dehydroepiandrosterone <=> Androstenedione. Dehydroepiandrosterone + NAD+ <=> Androstenedione + NADH + H+ (R01837, EC 1.1.1.145, 5.3.3.1). Catalysed by 3beta-hydroxy-Delta5-steroid dehydrogenase / steroid Delta-isomerase: hsd3b1.
Step 4: Androstenedione <=> 19-Hydroxyandrost-4-ene-3,17-dione. Androstenedione + [Reduced NADPH---hemoprotein reductase] + Oxygen <=> 19-Hydroxyandrost-4-ene-3,17-dione + [Oxidized NADPH---hemoprotein reductase] + H2O (R01840, EC 1.14.14.14). Catalysed by aromatase: cyp19a1b (110169315), cyp19a1a (110172912).
Step 5: 19-Hydroxyandrost-4-ene-3,17-dione <=> 19-Oxoandrost-4-ene-3,17-dione. 19-Hydroxyandrost-4-ene-3,17-dione + [Reduced NADPH---hemoprotein reductase] + Oxygen <=> 19-Oxoandrost-4-ene-3,17-dione + [Oxidized NADPH---hemoprotein reductase] + 2 H2O (R04759, EC 1.14.14.14). Catalysed by aromatase: cyp19a1b, cyp19a1a.
Step 6: 19-Oxoandrost-4-ene-3,17-dione <=> Estrone. 19-Oxoandrost-4-ene-3,17-dione + Oxygen + [Reduced NADPH---hemoprotein reductase] <=> Estrone + Formate + [Oxidized NADPH---hemoprotein reductase] + H2O (R02351, EC 1.14.14.14). Catalysed by aromatase: cyp19a1b, cyp19a1a.

Reaction sequence 28
Step 1: Uracil <=> 5,6-Dihydrouracil. 5,6-Dihydrouracil + NADP+ <=> Uracil + NADPH + H+ (R00978, EC 1.3.1.2). Catalysed by dihydropyrimidine dehydrogenase (NADP+): dpydb (110170438).
Step 2: 5,6-Dihydrouracil <=> 3-Ureidopropionate. 5,6-Dihydrouracil + H2O <=> 3-Ureidopropionate (R02269, EC 3.5.2.2). Catalysed by dihydropyrimidinase: dpys (110171532).
Step 3: 3-Ureidopropionate <=> beta-Alanine. 3-Ureidopropionate + H2O <=> beta-Alanine + CO2 + Ammonia (R00905, EC 3.5.1.6). Catalysed by beta-ureidopropionase: upb1 (110163365).
Step 4: New starting compound: Thymine <=> (R)-5,6-Dihydrothymine. (R)-5,6-Dihydrothymine + NADP+ <=> Thymine + NADPH + H+ (R01415, EC 1.3.1.2). Catalysed by dihydropyrimidine dehydrogenase (NADP+): dpydb.
Step 5: (R)-5,6-Dihydrothymine <=> (R)-3-Ureidoisobutyrate. (R)-5,6-Dihydrothymine + H2O <=> (R)-3-Ureidoisobutyrate (R03055, EC 3.5.2.2). Catalysed by dihydropyrimidinase: dpys.
Step 6: (R)-3-Ureidoisobutyrate <=> (R)-3-Amino-2-methylpropanoate. (R)-3-Ureidoisobutyrate + H2O <=> (R)-3-Amino-2-methylpropanoate + CO2 + Ammonia (R04666, EC 3.5.1.6). Catalysed by beta-ureidopropionase: upb1.

Reaction sequence 29
Step 1: L-Tyrosine <=> 3-(4-Hydroxyphenyl)pyruvate. L-Tyrosine + 2-Oxoglutarate <=> 3-(4-Hydroxyphenyl)pyruvate + L-Glutamate (R00734, EC 2.6.1.1, 2.6.1.5). Catalysed by tyrosine aminotransferase: tat (110169335); aspartate aminotransferase, cytoplasmic: 110155948, got1 (110157039), got1l1 (110169787); aspartate aminotransferase, mitochondrial: got2 (110175392). Alternatively: L-Tyrosine + H2O + Oxygen <=> 3-(4-Hydroxyphenyl)pyruvate + Ammonia + Hydrogen peroxide (R00729, EC 1.4.3.2). Catalysed by L-amino-acid oxidase: il4i1 (110161951).
Step 2: 3-(4-Hydroxyphenyl)pyruvate <=> Homogentisate. 3-(4-Hydroxyphenyl)pyruvate + Oxygen <=> Homogentisate + CO2 (R02521, EC 1.13.11.27). Catalysed by 4-hydroxyphenylpyruvate dioxygenase: hpda (110165056), hpdb (110169899).
Step 3: Homogentisate <=> 4-Maleylacetoacetate. Homogentisate + Oxygen <=> 4-Maleylacetoacetate (R02519, EC 1.13.11.5). Catalysed by homogentisate 1,2-dioxygenase: hgd (110160964).
Step 4: 4-Maleylacetoacetate <=> 4-Fumarylacetoacetate (R03181, EC 5.2.1.2). Catalysed by maleylacetoacetate isomerase: gstz1 (110155557).
Step 5: 4-Fumarylacetoacetate <=> Acetoacetate + Fumarate. Acetoacetate + Fumarate <=> 4-Fumarylacetoacetate + H2O (R01364, EC 3.7.1.2). Catalysed by fumarylacetoacetase: fah (110162551).

Reaction sequence 30
Step 1: GTP <=> Formamidopyrimidine nucleoside triphosphate. GTP + H2O <=> Formamidopyrimidine nucleoside triphosphate (R00428, EC 3.5.4.16). Catalysed by GTP cyclohydrolase IA: gch1 (110171052), gch2 (110174594).
Step 2: Formamidopyrimidine nucleoside triphosphate <=> 2,5-Diaminopyrimidine nucleoside triphosphate. Formamidopyrimidine nucleoside triphosphate + H2O <=> 2,5-Diaminopyrimidine nucleoside triphosphate + Formate (R05046, EC 3.5.4.16). Catalysed by GTP cyclohydrolase IA: gch1, gch2.
Step 3: 2,5-Diaminopyrimidine nucleoside triphosphate <=> 2,5-Diamino-6-(5'-triphosphoryl-3',4'-trihydroxy-2'-oxopentyl)-amino-4-oxopyrimidine (R05048, EC 3.5.4.16). Catalysed by GTP cyclohydrolase IA: gch1, gch2.
Step 4: 2,5-Diamino-6-(5'-triphosphoryl-3',4'-trihydroxy-2'-oxopentyl)-amino-4-oxopyrimidine <=> 7,8-Dihydroneopterin 3'-triphosphate. 7,8-Dihydroneopterin 3'-triphosphate + H2O <=> 2,5-Diamino-6-(5'-triphosphoryl-3',4'-trihydroxy-2'-oxopentyl)-amino-4-oxopyrimidine (R04639, EC 3.5.4.16). Catalysed by GTP cyclohydrolase IA: gch1, gch2.
Step 5: 7,8-Dihydroneopterin 3'-triphosphate <=> 6-Pyruvoyltetrahydropterin. 7,8-Dihydroneopterin 3'-triphosphate <=> 6-Pyruvoyltetrahydropterin + Triphosphate (R04286, EC 4.2.3.12). Catalysed by 6-pyruvoyltetrahydropterin/6-carboxytetrahydropterin synthase: pts (110175807).
Step 6: 6-Pyruvoyltetrahydropterin <=> Tetrahydrobiopterin. Tetrahydrobiopterin + 2 NADP+ <=> 6-Pyruvoyltetrahydropterin + 2 NADPH + 2 H+ (R08208, EC 1.1.1.153). Catalysed by sepiapterin reductase: spra (110161832), sprb (110167051).

Reaction sequence 31
Step 1: UDP <=> dUDP. Reaction R02018 (110163552, 110168084, 110163838, rrm2b), as in step 7 of reaction sequence 17.
Step 2: dUDP <=> dUTP. Reaction R02331 (nme7, nme6, nme3, nme4, 110163204, 110175087, ak9), as in step 8 of reaction sequence 17.
Step 3: dUTP <=> dUMP. dUTP + H2O <=> dUMP + Diphosphate (R02100, EC 3.6.1.23). Catalysed by dUTP diphosphatase: dut (110173062).
Step 4: dUMP <=> dTMP. dUMP + 5,10-Methylenetetrahydrofolate <=> Dihydrofolate + dTMP (R02101, EC 2.1.1.45). Catalysed by thymidylate synthase: tyms (110170099).
Step 5: dTMP <=> dTDP. ATP + dTMP <=> ADP + dTDP (R02094, EC 2.7.4.9). Catalysed by dTMP kinase: dtymk (110154700).
Step 6: dTDP <=> dTTP. ATP + dTDP <=> ADP + dTTP (R02093, EC 2.7.4.6). Catalysed by nucleoside-diphosphate kinase: nme7, nme6, nme3, nme4, 110163204, 110175087; adenylate/nucleoside-diphosphate kinase: ak9.

Reaction sequence 32
Step 1: UDP-N-acetyl-alpha-D-glucosamine <=> N-Acetyl-D-mannosamine. UDP-N-acetyl-alpha-D-glucosamine + H2O <=> N-Acetyl-D-mannosamine + UDP (R00414, EC 3.2.1.183). Catalysed by bifunctional UDP-N-acetylglucosamine 2-epimerase / N-acetylmannosamine kinase: gne (110166180).
Step 2: N-Acetyl-D-mannosamine <=> N-Acetyl-D-mannosamine 6-phosphate. ATP + N-Acetyl-D-mannosamine <=> ADP + N-Acetyl-D-mannosamine 6-phosphate (R02705, EC 2.7.1.60). Catalysed by bifunctional UDP-N-acetylglucosamine 2-epimerase / N-acetylmannosamine kinase: gne.
Step 3: N-Acetyl-D-mannosamine 6-phosphate <=> N-Acetylneuraminate 9-phosphate. N-Acetylneuraminate 9-phosphate + Orthophosphate <=> N-Acetyl-D-mannosamine 6-phosphate + Phosphoenolpyruvate + H2O (R04435, EC 2.5.1.56, 2.5.1.57). Catalysed by sialic acid synthase: 110166192, 110166235.
Step 4: N-Acetylneuraminate 9-phosphate <=> N-Acetylneuraminate. N-Acetylneuraminate 9-phosphate + H2O <=> N-Acetylneuraminate + Orthophosphate (R01805, EC 3.1.3.29). Catalysed by N-acylneuraminate-9-phosphatase: nanp (110168523).
Step 5: N-Acetylneuraminate <=> CMP-N-acetylneuraminate. CTP + N-Acetylneuraminate <=> Diphosphate + CMP-N-acetylneuraminate (R01117, EC 2.7.7.43). Catalysed by N-acylneuraminate/3-deoxy-D-glycero-D-galacto-nononate cytidylyltransferase: 110172765, cmasa (110174880).
Step 6: CMP-N-acetylneuraminate <=> CMP-N-glycoloylneuraminate. CMP-N-acetylneuraminate + 2 Ferrocytochrome b5 + Oxygen + 2 H+ <=> CMP-N-glycoloylneuraminate + 2 Ferricytochrome b5 + H2O (R01115, EC 1.14.18.2). Catalysed by CMP-N-acetylneuraminate monooxygenase: cmah (110172371).

Reaction sequence 33
Step 1: Pregnenolone <=> 17alpha-Hydroxypregnenolone. Reaction R03783 (cyp17a1, 110160276), as in step 1 of reaction sequence 27.
Step 2: 17alpha-Hydroxypregnenolone <=> Dehydroepiandrosterone. Reaction R08517 (cyp17a1, 110160276), as in step 2 of reaction sequence 27.
Step 3: Dehydroepiandrosterone <=> Androstenedione. Reaction R01837 (hsd3b1), as in step 3 of reaction sequence 27.
Step 4: Androstenedione <=> Testosterone. Testosterone + NAD+ <=> Androstenedione + NADH + H+ (R01836, EC 1.1.1.239). Catalysed by 17beta-estradiol 17-dehydrogenase / 3alpha(17beta)-hydroxysteroid dehydrogenase (NAD+): hsd17b2 (110162637); 17beta-estradiol 17-dehydrogenase / 3alpha(17beta)-hydroxysteroid dehydrogenase (NAD+) / 3-oxoacyl-[acyl-carrier protein] reductase alpha subunit: hsd17b8 (110173336). Alternatively: Testosterone + NADP+ <=> Androstenedione + NADPH + H+ (R01838, EC 1.1.1.64). Catalysed by testosterone 17beta-dehydrogenase (NADP+): hsd17b3 (110167040).
Step 5: Testosterone <=> Dihydrotestosterone. Dihydrotestosterone + NADP+ <=> Testosterone + NADPH + H+ (R02497, EC 1.3.1.22). Catalysed by 3-oxo-5-alpha-steroid 4-dehydrogenase 1: srd5a1 (110167484); 3-oxo-5-alpha-steroid 4-dehydrogenase 2: 110153623, srd5a2b (110157251); 3-oxo-5-alpha-steroid 4-dehydrogenase 3 / polyprenol reductase: srd5a3 (110154923).

Reaction sequence 34
Step 1: Progesterone <=> 17alpha-Hydroxyprogesterone. Progesterone + [Reduced NADPH---hemoprotein reductase] + Oxygen <=> 17alpha-Hydroxyprogesterone + [Oxidized NADPH---hemoprotein reductase] + H2O (R02211, EC 1.14.14.19). Catalysed by steroid 17alpha-monooxygenase / 17alpha-hydroxyprogesterone deacetylase: cyp17a1, 110160276.
Step 2: 17alpha-Hydroxyprogesterone <=> 11-Deoxycortisol. 17alpha-Hydroxyprogesterone + [Reduced NADPH---hemoprotein reductase] + Oxygen <=> 11-Deoxycortisol + [Oxidized NADPH---hemoprotein reductase] + H2O (R03326, EC 1.14.14.16). Catalysed by steroid 21-monooxygenase: cyp21a2 (110171734).
Step 3: 11-Deoxycortisol <=> Cortisol. 11-Deoxycortisol + 2 Reduced ferredoxin + Oxygen + 2 H+ <=> Cortisol + 2 Oxidized ferredoxin + H2O (R02843, EC 1.14.15.4). Catalysed by steroid 11beta-monooxygenase: 110163163.
Step 4: Cortisol <=> Cortisone. Cortisol + NAD+ <=> Cortisone + NADH + H+ (R02834, EC 1.1.1.-). Catalysed by corticosteroid 11-beta-dehydrogenase isozyme 2: hsd11b2 (110169004). Alternatively: Cortisol + NADP+ <=> Cortisone + NADPH + H+ (R02836, EC 1.1.1.146). Catalysed by corticosteroid 11-beta-dehydrogenase isozyme 1: 110174076, 110174094.

This pathway is Metabolic pathways - Boleophthalmus pectinirostris (great blue-spotted mudskipper).
KEGG pathway bpec01100
